Pathway: Metabolic pathways - Halomonas qaidamensis (part 6 of 8)
KEGG pathway hqd01100
Organism: Halomonas qaidamensis (Prokaryotes > Bacteria > other Gammaproteobacteria > Halomonas)
Derived from the reference map by orthology, which does not show that the pathway is active here.

## Further reactions
  L-Threonine <=> 2-Oxobutanoate. L-Threonine <=> 2-Oxobutanoate + Ammonia (R00996, EC 4.3.1.19). Catalysed by threonine dehydratase: ilvA (K1Y77_00095).
  L-Serine <=> O-Acetyl-L-serine. L-Serine + Acetyl-CoA <=> O-Acetyl-L-serine + CoA (R00586, EC 2.3.1.30). Catalysed by serine O-acetyltransferase: cysE (K1Y77_03200).
  Ammonia <=> L-Glutamine. ATP + L-Glutamate + Ammonia <=> ADP + Orthophosphate + L-Glutamine (R00253, EC 6.3.1.2). Catalysed by glutamine synthetase: glnA (K1Y77_01165), K1Y77_14090.
  (2R)-3-Sulfolactate <=> 3-Sulfopyruvate. (2R)-3-Sulfolactate + NAD+ <=> 3-Sulfopyruvate + NADH + H+ (R07136, EC 1.1.1.37). Catalysed by malate dehydrogenase: K1Y77_11375.
  5-Carboxymethyl-2-hydroxymuconate <=> 5-Carboxy-2-oxohept-3-enedioate (R04379, EC 5.3.3.10). Catalysed by 5-carboxymethyl-2-hydroxymuconate isomerase: K1Y77_07180.
  Acetoacetate <=> (R)-3-Hydroxybutanoate. (R)-3-Hydroxybutanoate + NAD+ <=> Acetoacetate + NADH + H+ (R01361, EC 1.1.1.30). Catalysed by 3-hydroxybutyrate dehydrogenase: K1Y77_08710.
  L-Serine <=> Pyruvate. L-Serine <=> Pyruvate + Ammonia (R00220, EC 4.3.1.17, 4.3.1.19). Catalysed by L-serine dehydratase: K1Y77_12845; threonine dehydratase: ilvA.
  8-Amino-7-(carboxyamino)nonanoate <=> Dethiobiotin. 8-Amino-7-(carboxyamino)nonanoate + ATP <=> Dethiobiotin + ADP + Orthophosphate (R12934, EC 6.3.3.3). Catalysed by dethiobiotin synthetase: bioD.
  CDP-4-dehydro-6-deoxy-D-glucose <=> CDP-4-dehydro-3,6-dideoxy-D-glucose. CDP-4-dehydro-3,6-dideoxy-D-glucose + NAD+ + H2O <=> CDP-4-dehydro-6-deoxy-D-glucose + NADH + H+ (R03391, EC 1.17.1.1). Catalysed by CDP-4-dehydro-6-deoxyglucose reductase, E3: K1Y77_13880.
  CDP-4-dehydro-6-deoxy-D-glucose <=> CDP-4-dehydro-3,6-dideoxy-D-glucose. CDP-4-dehydro-3,6-dideoxy-D-glucose + NADP+ + H2O <=> CDP-4-dehydro-6-deoxy-D-glucose + NADPH + H+ (R03392, EC 1.17.1.1). Catalysed by CDP-4-dehydro-6-deoxyglucose reductase, E3: K1Y77_13880.
  1D-myo-Inositol 3-phosphate <=> myo-Inositol. 1D-myo-Inositol 3-phosphate + H2O <=> myo-Inositol + Orthophosphate (R01187, EC 3.1.3.25). Catalysed by myo-inositol-1(or 4)-monophosphatase: K1Y77_03210, K1Y77_08895.
  gamma-L-Glutamylputrescine <=> gamma-Glutamyl-gamma-aminobutyraldehyde. gamma-L-Glutamylputrescine + H2O + Oxygen <=> gamma-Glutamyl-gamma-aminobutyraldehyde + Ammonia + Hydrogen peroxide (R07415, EC 1.4.3.-). Catalysed by gamma-glutamylputrescine oxidase: K1Y77_14095.
  (S)-Malate <=> Pyruvate + CO2. (S)-Malate + NADP+ <=> Pyruvate + CO2 + NADPH + H+ (R00216, EC 1.1.1.40). Catalysed by malate dehydrogenase (oxaloacetate-decarboxylating)(NADP+): K1Y77_13775.
  Sulfate <=> Adenylyl sulfate. ATP + Sulfate <=> Diphosphate + Adenylyl sulfate (R00529, EC 2.7.7.4). Catalysed by sulfate adenylyltransferase subunit 1: cysN (K1Y77_10635); sulfate adenylyltransferase subunit 2: cysD (K1Y77_10640).
  3'-Phosphoadenylyl sulfate <=> Sulfite. Thioredoxin + 3'-Phosphoadenylyl sulfate <=> Thioredoxin disulfide + Sulfite + Adenosine 3',5'-bisphosphate (R02021, EC 1.8.4.8). Catalysed by phosphoadenosine phosphosulfate reductase: K1Y77_05745.
  Sulfite <=> Hydrogen sulfide. Hydrogen sulfide + 3 NADP+ + 3 H2O <=> Sulfite + 3 NADPH + 3 H+ (R00858, EC 1.8.1.2). Catalysed by sulfite reductase (NADPH) hemoprotein beta-component: K1Y77_08380.
  UDP-alpha-D-galactose <=> UDP-glucose. UDP-glucose <=> UDP-alpha-D-galactose (R00291, EC 5.1.3.2). Catalysed by UDP-glucose 4-epimerase: galE (K1Y77_11170), galE (K1Y77_11275).
  1-Acyl-sn-glycerol 3-phosphate <=> Phosphatidate. Phosphatidate + CoA <=> 1-Acyl-sn-glycerol 3-phosphate + Acyl-CoA (R02241, EC 2.3.1.51). Catalysed by 1-acyl-sn-glycerol-3-phosphate acyltransferase: K1Y77_00695.
  (S)-1-Pyrroline-5-carboxylate <=> L-Proline. L-Proline + NAD+ <=> (S)-1-Pyrroline-5-carboxylate + NADH + H+ (R01248, EC 1.5.1.2). Catalysed by pyrroline-5-carboxylate reductase: proC.
  Prephenate <=> Phenylpyruvate. Prephenate <=> Phenylpyruvate + H2O + CO2 (R01373, EC 4.2.1.51). Catalysed by chorismate mutase / prephenate dehydratase: pheA.
  Phenylpyruvate <=> L-Phenylalanine. L-Phenylalanine + 2-Oxoglutarate <=> Phenylpyruvate + L-Glutamate (R00694, EC 2.6.1.1, 2.6.1.9). Catalysed by aspartate aminotransferase: K1Y77_07290; histidinol-phosphate aminotransferase: hisC, K1Y77_03280.
  Prephenate <=> 3-(4-Hydroxyphenyl)pyruvate. Prephenate + NAD+ <=> 3-(4-Hydroxyphenyl)pyruvate + CO2 + NADH + H+ (R01728, EC 1.3.1.12). Catalysed by cyclohexadieny/prephenate dehydrogenase / 3-phosphoshikimate 1-carboxyvinyltransferase: K1Y77_08965.
  L-Ornithine <=> D-Ornithine (R00672, EC 5.1.1.10). Catalysed by amino-acid racemase: K1Y77_04600; amino-acid racemase: alr.
  L-Arogenate <=> L-Phenylalanine. L-Arogenate <=> L-Phenylalanine + H2O + CO2 (R00691, EC 4.2.1.51). Catalysed by chorismate mutase / prephenate dehydratase: pheA.
  Nitrite <=> Ammonia. Ammonia + 3 NADP+ + 2 H2O <=> Nitrite + 3 NADPH + 3 H+ (R00789, EC 1.7.1.4). Catalysed by nitrite reductase [NAD(P)H] large subunit: K1Y77_04080.
  D-Glucose 1-phosphate <=> D-Glucose 6-phosphate (R08639, EC 5.4.2.2). Catalysed by phosphoglucomutase: pgm; phosphomannomutase / phosphoglucomutase: K1Y77_02280.
  Thiosulfate <=> Tetrathionate. 2 Thiosulfate + 2 Ferricytochrome c <=> Tetrathionate + 2 Ferrocytochrome c (R00029, EC 1.8.2.2). Catalysed by thiosulfate dehydrogenase: K1Y77_11515.
  Hexadecanoic acid <=> Palmitoyl-CoA. ATP + Hexadecanoic acid + CoA <=> AMP + Palmitoyl-CoA + Diphosphate (R01280, EC 6.2.1.3). Catalysed by long-chain-fatty-acid---CoA ligase: K1Y77_05920.
  D-Ribose 5-phosphate <=> 5-Phospho-alpha-D-ribose 1-diphosphate. ATP + D-Ribose 5-phosphate <=> AMP + 5-Phospho-alpha-D-ribose 1-diphosphate (R01049, EC 2.7.6.1). Catalysed by ribose-phosphate pyrophosphokinase: K1Y77_05475.
  Thiosulfate <=> Sulfate. Thiosulfate + 5 H2O + 8 Ferricytochrome c <=> 2 Sulfate + 8 Ferrocytochrome c + 10 H+ (R10151). Catalysed by sulfur-oxidizing protein SoxY: K1Y77_14395.
  2-Oxoadipate <=> Glutaryl-CoA. 2-Oxoadipate + CoA + NAD+ <=> Glutaryl-CoA + CO2 + NADH + H+ (R01933, EC 1.2.1.-). Catalysed by dihydrolipoyl dehydrogenase: lpdA, K1Y77_15060; 2-oxoglutarate dehydrogenase E2 component (dihydrolipoamide succinyltransferase): odhB.
  Malonyl-[acyl-carrier protein] + Hexadecanoyl-[acp] <=> 3-Oxostearoyl-[acp]. Hexadecanoyl-[acp] + Malonyl-[acyl-carrier protein] <=> 3-Oxostearoyl-[acp] + Acyl-carrier protein + CO2 (R07762, EC 2.3.1.179, 2.3.1.41). Catalysed by 3-oxoacyl-[acyl-carrier-protein] synthase I: fabB; 3-oxoacyl-[acyl-carrier-protein] synthase II: fabF.
  3-Oxostearoyl-[acp] <=> (3R)-3-Hydroxyoctadecanoyl-[acyl-carrier protein]. 3-Oxostearoyl-[acp] + NADPH + H+ <=> (3R)-3-Hydroxyoctadecanoyl-[acyl-carrier protein] + NADP+ (R07763, EC 1.1.1.100). Catalysed by 3-oxoacyl-[acyl-carrier protein] reductase: K1Y77_09190, fabG.
  (3R)-3-Hydroxyoctadecanoyl-[acyl-carrier protein] <=> (2E)-Octadecenoyl-[acp]. (3R)-3-Hydroxyoctadecanoyl-[acyl-carrier protein] <=> (2E)-Octadecenoyl-[acp] + H2O (R07764, EC 2.3.1.-, 4.2.1.-). Catalysed by 3-hydroxyacyl-[acyl-carrier-protein] dehydratase: fabZ.
  (2E)-Octadecenoyl-[acp] <=> Octadecanoyl-[acyl-carrier protein]. (2E)-Octadecenoyl-[acp] + NADH + H+ <=> Octadecanoyl-[acyl-carrier protein] + NAD+ (R07765, EC 1.3.1.9). Catalysed by enoyl-[acyl-carrier protein] reductase I: fabI.
  Retinol <=> Retinal. Retinol + NAD+ <=> Retinal + NADH + H+ (R02124, EC 1.1.1.1). Catalysed by S-(hydroxymethyl)glutathione dehydrogenase / alcohol dehydrogenase: K1Y77_12830; alcohol dehydrogenase, propanol-preferring: adhP (K1Y77_13265).
  CoA <=> Acyl-carrier protein. CoA + Apo-[acyl-carrier protein] <=> Adenosine 3',5'-bisphosphate + Acyl-carrier protein (R01625, EC 2.7.8.7). Catalysed by holo-[acyl-carrier protein] synthase: acpS (K1Y77_09670).
  Pantetheine 4'-phosphate <=> Dephospho-CoA. Dephospho-CoA + H2O <=> Pantetheine 4'-phosphate + AMP (R03036, EC 3.6.1.9). Catalysed by nucleoside triphosphate diphosphatase: mazG (K1Y77_09645).
  Acetoacetyl-CoA <=> (S)-3-Hydroxybutanoyl-CoA. (S)-3-Hydroxybutanoyl-CoA + NADP+ <=> Acetoacetyl-CoA + NADPH + H+ (R01976, EC 1.1.1.157). Catalysed by 3-hydroxybutyryl-CoA dehydrogenase: K1Y77_04545, paaC.
  (S)-3-Hydroxybutanoyl-CoA <=> (R)-3-Hydroxybutanoyl-CoA (R03276, EC 5.1.2.3). Catalysed by 3-hydroxyacyl-CoA dehydrogenase / enoyl-CoA hydratase / 3-hydroxybutyryl-CoA epimerase / enoyl-CoA isomerase: fadB.
  (R)-3-Hydroxybutanoyl-CoA <=> Poly-beta-hydroxybutyrate. n (R)-3-Hydroxybutanoyl-CoA <=> Poly-beta-hydroxybutyrate + n CoA (R04254, EC 2.3.1.304). Catalysed by poly[(R)-3-hydroxyalkanoate] polymerase subunit PhaC: phaC (K1Y77_05370).
  Crotonoyl-CoA <=> Butanoyl-CoA. Butanoyl-CoA + NAD+ <=> Crotonoyl-CoA + NADH + H+ (R01171, EC 1.3.1.44). Catalysed by enoyl-[acyl-carrier protein] reductase / trans-2-enoyl-CoA reductase (NAD+): K1Y77_12395.
  3-Oxopropanoate <=> beta-Alanine. L-Alanine + 3-Oxopropanoate <=> Pyruvate + beta-Alanine (R00907, EC 2.6.1.18). Catalysed by beta-alanine--pyruvate transaminase: K1Y77_15510.
  3-Oxopropanoate <=> beta-Alanine. beta-Alanine + 2-Oxoglutarate <=> 3-Oxopropanoate + L-Glutamate (R00908, EC 2.6.1.19). Catalysed by 4-aminobutyrate aminotransferase / (S)-3-amino-2-methylpropionate transaminase / 5-aminovalerate transaminase: gabT.
  Propanoyl-CoA <=> Propanoyl phosphate. Propanoyl-CoA + Orthophosphate <=> Propanoyl phosphate + CoA (R00921, EC 2.3.1.8). Catalysed by phosphate acetyltransferase: K1Y77_09225; phosphate acetyltransferase: pta.
  Propanoyl-CoA <=> 2-Methylacetoacetyl-CoA. Propanoyl-CoA + Acetyl-CoA <=> CoA + 2-Methylacetoacetyl-CoA (R00927, EC 2.3.1.16). Catalysed by acetyl-CoA acyltransferase: K1Y77_01300, fadA.
  Propanoyl-CoA <=> Enzyme N6-(S-propyldihydrolipoyl)lysine. Propanoyl-CoA + Enzyme N6-(dihydrolipoyl)lysine <=> CoA + Enzyme N6-(S-propyldihydrolipoyl)lysine (R10998, EC 2.3.1.168). Catalysed by 2-oxoisovalerate dehydrogenase E2 component (dihydrolipoyl transacylase): K1Y77_07880.
  2-Chloro-3-oxoadipate <=> 2,5-Dichloro-4-oxohex-2-enedioate. 2,5-Dichloro-4-oxohex-2-enedioate + 2 NADH + 2 H+ <=> 2-Chloro-3-oxoadipate + Hydrochloric acid + 2 NAD+ (R06848, EC 1.3.1.32). Catalysed by maleylacetate reductase: K1Y77_14605.
  L-Glutamate <=> L-Glutamine. L-Glutamine + H2O <=> L-Glutamate + Ammonia (R00256, EC 3.5.1.2, 6.3.5.5). Catalysed by glutaminase: K1Y77_06845; carbamoyl-phosphate synthase large subunit: carB; carbamoyl-phosphate synthase small subunit: carA.
  2-Oxoglutaramate <=> 2-Oxoglutarate. 2-Oxoglutaramate + H2O <=> 2-Oxoglutarate + Ammonia (R00269, EC 3.5.1.3). Catalysed by omega-amidase: K1Y77_07925.
  L-Glutamate <=> D-Glutamate (R00260, EC 5.1.1.3). Catalysed by glutamate racemase: murI (K1Y77_05075).
  2-Oxoglutarate <=> L-Glutamate. 2 L-Glutamate + NADP+ <=> L-Glutamine + 2-Oxoglutarate + NADPH + H+ (R00114, EC 1.4.1.13). Catalysed by glutamate synthase (NADPH) large chain: gltB; glutamate synthase (NADPH) small chain: K1Y77_03495.
  L-Glutamate <=> (S)-1-Pyrroline-5-carboxylate. (S)-1-Pyrroline-5-carboxylate + NAD+ + 2 H2O <=> L-Glutamate + NADH + H+ (R00707, EC 1.2.1.88). Catalysed by RHH-type transcriptional regulator, proline utilization regulon repressor / proline dehydrogenase / delta 1-pyrroline-5-carboxylate dehydrogenase: putA.
  2-Oxoglutarate <=> L-Glutamate. L-Glutamate + NAD+ + H2O <=> 2-Oxoglutarate + Ammonia + NADH + H+ (R00243, EC 1.4.1.2). Catalysed by glutamate dehydrogenase: K1Y77_05085.
  Glyoxylate <=> 2-Hydroxy-3-oxopropanoate. 2 Glyoxylate <=> 2-Hydroxy-3-oxopropanoate + CO2 (R00013, EC 4.1.1.47). Catalysed by tartronate-semialdehyde synthase: gcl (K1Y77_06415).
  (4R)-4-Hydroxy-2-oxoglutarate <=> L-erythro-4-Hydroxyglutamate. L-erythro-4-Hydroxyglutamate + 2-Oxoglutarate <=> (4R)-4-Hydroxy-2-oxoglutarate + L-Glutamate (R05052, EC 2.6.1.1). Catalysed by aspartate aminotransferase: K1Y77_07290.
  L-erythro-4-Hydroxyglutamate <=> L-1-Pyrroline-3-hydroxy-5-carboxylate. L-1-Pyrroline-3-hydroxy-5-carboxylate + NAD+ + 2 H2O <=> L-erythro-4-Hydroxyglutamate + NADH + H+ (R04444, EC 1.2.1.88). Catalysed by RHH-type transcriptional regulator, proline utilization regulon repressor / proline dehydrogenase / delta 1-pyrroline-5-carboxylate dehydrogenase: putA.
  L-erythro-4-Hydroxyglutamate <=> L-1-Pyrroline-3-hydroxy-5-carboxylate. L-1-Pyrroline-3-hydroxy-5-carboxylate + NADP+ + 2 H2O <=> L-erythro-4-Hydroxyglutamate + NADPH + H+ (R04445, EC 1.2.1.88). Catalysed by RHH-type transcriptional regulator, proline utilization regulon repressor / proline dehydrogenase / delta 1-pyrroline-5-carboxylate dehydrogenase: putA.
  L-erythro-4-Hydroxyglutamate <=> L-4-Hydroxyglutamate semialdehyde. L-erythro-4-Hydroxyglutamate + NADH + H+ <=> L-4-Hydroxyglutamate semialdehyde + NAD+ + H2O (R05051, EC 1.2.1.88). Catalysed by RHH-type transcriptional regulator, proline utilization regulon repressor / proline dehydrogenase / delta 1-pyrroline-5-carboxylate dehydrogenase: putA.
  Glyoxylate <=> Glycolate. Glycolate + Acceptor <=> Glyoxylate + Reduced acceptor (R00476, EC 1.1.99.14). Catalysed by glycolate dehydrogenase FAD-linked subunit: glcD; glycolate dehydrogenase FAD-binding subunit: glcE; glycolate dehydrogenase iron-sulfur subunit: glcF.
  Pyridoxine <=> Pyridoxine phosphate. Pyridoxine + Orthophosphate <=> Pyridoxine phosphate + H2O (R01911, EC 3.1.3.74). Catalysed by sugar-phosphatase / pyridoxal phosphatase: K1Y77_04865.
  Hydroxypyruvate <=> 2-Hydroxy-3-oxopropanoate (R01394, EC 5.3.1.22). Catalysed by hydroxypyruvate isomerase: hyi (K1Y77_06420).
  Glycine <=> L-Threonine. L-Threonine <=> Glycine + Acetaldehyde (R00751, EC 4.1.2.48). Catalysed by threonine aldolase: ltaE (K1Y77_03990), K1Y77_11895.
  Ammonia <=> Carbamoyl phosphate. ATP + Ammonia + HCO3- <=> ADP + Carbamoyl phosphate + H2O (R00150, EC 2.7.2.2). Catalysed by carbamate kinase: K1Y77_04385.
  Acetate <=> Acetyl adenylate. ATP + Acetate <=> Diphosphate + Acetyl adenylate (R00316, EC 6.2.1.1). Catalysed by acetyl-CoA synthetase: K1Y77_06050, acs.
  Acetyl adenylate <=> Acetyl-CoA. Acetyl adenylate + CoA <=> AMP + Acetyl-CoA (R00236, EC 6.2.1.1). Catalysed by acetyl-CoA synthetase: K1Y77_06050, acs.
  Acetaldehyde <=> Acetate. Acetaldehyde + NAD+ + H2O <=> Acetate + NADH + H+ (R00710, EC 1.2.1.3). Catalysed by alcohol / (R,R)-butanediol / aldehyde dehydrogenase: K1Y77_04390.
  Acetaldehyde <=> Acetate. Acetaldehyde + NADP+ + H2O <=> Acetate + NADPH + H+ (R00711, EC 1.2.1.-). Catalysed by aldehyde dehydrogenase: K1Y77_13270.
  Acetaldehyde <=> Phosphonoacetaldehyde. Phosphonoacetaldehyde + H2O <=> Acetaldehyde + Orthophosphate (R00747, EC 3.11.1.1). Catalysed by phosphonoacetaldehyde hydrolase: K1Y77_14220.
  Acetyl phosphate <=> Acetate. Acetyl phosphate + H2O <=> Acetate + Orthophosphate (R00317, EC 3.6.1.7). Catalysed by acylphosphatase: yccX (K1Y77_08585).
  Pyruvate <=> Acetyl-CoA. Pyruvate + CoA + NAD+ <=> Acetyl-CoA + CO2 + NADH + H+ (R00209, EC 1.2.1.104). Catalysed by pyruvate dehydrogenase E1 component: aceE (K1Y77_06445), aceE (K1Y77_13615); dihydrolipoyl dehydrogenase: lpdA, K1Y77_15060; pyruvate dehydrogenase E2 component (dihydrolipoyllysine-residue acetyltransferase): aceF (K1Y77_06440), aceF (K1Y77_13610).
  Pyruvate <=> (R)-Lactate. (R)-Lactate + NAD+ <=> Pyruvate + NADH + H+ (R00704, EC 1.1.1.28). Catalysed by D-lactate dehydrogenase: K1Y77_16370.
  Pyruvate <=> L-Cysteine. L-Cysteine + H2O <=> Hydrogen sulfide + Pyruvate + Ammonia (R00782, EC 4.4.1.13). Catalysed by cysteine-S-conjugate beta-lyase: K1Y77_01720.
  L-Cystine <=> Thiocysteine. L-Cystine + H2O <=> Pyruvate + Ammonia + Thiocysteine (R02408, EC 4.4.1.13). Catalysed by cysteine-S-conjugate beta-lyase: K1Y77_01720.
  L-Cysteate <=> 3-Sulfopyruvate. L-Cysteate + 2-Oxoglutarate <=> 3-Sulfopyruvate + L-Glutamate (R02433, EC 2.6.1.1). Catalysed by aspartate aminotransferase: K1Y77_07290.
  D-Alanine <=> D-Alanyl-D-alanine. ATP + 2 D-Alanine <=> ADP + Orthophosphate + D-Alanyl-D-alanine (R01150, EC 6.3.2.4). Catalysed by D-alanine-D-alanine ligase: K1Y77_10025.
  Pyruvate <=> Mercaptopyruvate. Mercaptopyruvate + Thioredoxin <=> Hydrogen sulfide + Pyruvate + Thioredoxin disulfide (R03105, EC 2.8.1.2). Catalysed by thiosulfate/3-mercaptopyruvate sulfurtransferase: K1Y77_05275, K1Y77_10450, K1Y77_15105.
  L-Cysteine <=> D-Cysteine (R00903, EC 5.1.1.10). Catalysed by amino-acid racemase: K1Y77_04600; amino-acid racemase: alr.
  3-Sulfinylpyruvate <=> 3-Sulfino-L-alanine. 3-Sulfino-L-alanine + 2-Oxoglutarate <=> 3-Sulfinylpyruvate + L-Glutamate (R02619, EC 2.6.1.1). Catalysed by aspartate aminotransferase: K1Y77_07290.
  L-Cysteine + [Enzyme]-cysteine <=> [Enzyme]-S-sulfanylcysteine. [Enzyme]-cysteine + L-Cysteine <=> [Enzyme]-S-sulfanylcysteine + L-Alanine (R07460, EC 2.8.1.7). Catalysed by cysteine desulfurase: K1Y77_03190.
  Sulfoacetaldehyde <=> 2-Hydroxyethanesulfonate. Sulfoacetaldehyde + NADPH + H+ <=> 2-Hydroxyethanesulfonate + NADP+ (R02600, EC 1.1.1.313). Catalysed by sulfoacetaldehyde reductase: K1Y77_15710.
  Mercaptopyruvate <=> L-Cysteine. L-Cysteine + 2-Oxoglutarate <=> Mercaptopyruvate + Glutamate (R00896, EC 2.6.1.1). Catalysed by aspartate aminotransferase: K1Y77_07290.
  Phosphoenolpyruvate <=> Pyruvate. Nucleoside triphosphate + Pyruvate <=> NDP + Phosphoenolpyruvate (R02320, EC 2.7.1.40). Catalysed by pyruvate kinase: pyk.
  Oxaloacetate <=> L-Aspartate. L-Aspartate + H2O + Oxygen <=> Oxaloacetate + Ammonia + Hydrogen peroxide (R00357, EC 1.4.3.16). Catalysed by L-aspartate oxidase: nadB.
  Oxaloacetate <=> Pyruvate. Oxaloacetate + 2 Sodium cation <=> Pyruvate + CO2 + 2 Sodium cation (R12212, EC 7.2.4.2). Catalysed by oxaloacetate decarboxylase (Na+ extruding) subunit alpha: oadA (K1Y77_03580); oxaloacetate decarboxylase (Na+ extruding) subunit gamma: K1Y77_03575; carboxybiotin decarboxylase: K1Y77_03585.
  L-Threonine O-3-phosphate <=> D-1-Aminopropan-2-ol O-phosphate. L-Threonine O-3-phosphate <=> D-1-Aminopropan-2-ol O-phosphate + CO2 (R06530, EC 4.1.1.81). Catalysed by threonine-phosphate decarboxylase: cobD (K1Y77_06675).
  Glyoxylate <=> Glycolate. Glycolate + NAD+ <=> Glyoxylate + NADH + H+ (R00717, EC 1.1.1.29). Catalysed by glycerate dehydrogenase: K1Y77_08580.
  2-Oxoglutarate <=> Succinyl-CoA. 2-Oxoglutarate + CoA + NAD+ <=> Succinyl-CoA + CO2 + NADH + H+ (R08549, EC 1.2.1.105). Catalysed by 2-oxoglutarate dehydrogenase E1 component: K1Y77_04815; dihydrolipoyl dehydrogenase: lpdA, K1Y77_15060; 2-oxoglutarate dehydrogenase E2 component (dihydrolipoamide succinyltransferase): odhB.
  D-Glutamate <=> D-Glutamine. D-Glutamine + H2O <=> D-Glutamate + Ammonia (R01579, EC 3.5.1.2). Catalysed by glutaminase: K1Y77_06845.
  L-Glutamine <=> D-Glutamine (R00579, EC 5.1.1.10). Catalysed by amino-acid racemase: K1Y77_04600; amino-acid racemase: alr.
  2-Methylprop-2-enoyl-CoA <=> (S)-3-Hydroxyisobutyryl-CoA. 2-Methylprop-2-enoyl-CoA + H2O <=> (S)-3-Hydroxyisobutyryl-CoA (R04224, EC 4.2.1.17). Catalysed by enoyl-CoA hydratase: K1Y77_14835; 3-hydroxyacyl-CoA dehydrogenase / enoyl-CoA hydratase / 3-hydroxybutyryl-CoA epimerase / enoyl-CoA isomerase: fadB.
  (S)-3-Hydroxyisobutyrate <=> (S)-Methylmalonate semialdehyde. (S)-3-Hydroxyisobutyrate + NAD+ <=> (S)-Methylmalonate semialdehyde + NADH + H+ (R05066, EC 1.1.1.31). Catalysed by 3-hydroxyisobutyrate dehydrogenase: mmsB (K1Y77_09525).
  (S)-Methylmalonate semialdehyde <=> Propanoyl-CoA. (S)-Methylmalonate semialdehyde + CoA + NAD+ <=> Propanoyl-CoA + CO2 + NADH + H+ (R00935, EC 1.2.1.27). Catalysed by malonate-semialdehyde dehydrogenase (acetylating) / methylmalonate-semialdehyde dehydrogenase: K1Y77_12265, K1Y77_12540.
  (S)-Methylmalonate semialdehyde <=> L-3-Aminoisobutanoate. L-Alanine + (S)-Methylmalonate semialdehyde <=> Pyruvate + L-3-Aminoisobutanoate (R04187, EC 2.6.1.18). Catalysed by beta-alanine--pyruvate transaminase: K1Y77_15510.
  (S)-Methylmalonate semialdehyde <=> L-3-Aminoisobutanoate. L-3-Aminoisobutanoate + 2-Oxoglutarate <=> (S)-Methylmalonate semialdehyde + L-Glutamate (R04188, EC 2.6.1.22). Catalysed by 4-aminobutyrate aminotransferase / (S)-3-amino-2-methylpropionate transaminase / 5-aminovalerate transaminase: gabT.
  2-Methylpropanoyl-CoA <=> [Dihydrolipoyllysine-residue (2-methylpropanoyl)transferase] S-(2-methylpropanoyl)dihydrolipoyllysine. 2-Methylpropanoyl-CoA + Enzyme N6-(dihydrolipoyl)lysine <=> CoA + [Dihydrolipoyllysine-residue (2-methylpropanoyl)transferase] S-(2-methylpropanoyl)dihydrolipoyllysine (R02662, EC 2.3.1.168). Catalysed by 2-oxoisovalerate dehydrogenase E2 component (dihydrolipoyl transacylase): K1Y77_07880.
  D-Phenylalanine <=> Phenylpyruvate. D-Phenylalanine + H2O + Quinone <=> Phenylpyruvate + Ammonia + Hydroquinone (R01374, EC 1.4.5.1). Catalysed by D-amino-acid dehydrogenase: K1Y77_14160.
  Phenylpyruvate <=> 2-Hydroxyphenylacetate. Phenylpyruvate + Oxygen <=> 2-Hydroxyphenylacetate + CO2 (R01372, EC 1.13.11.27). Catalysed by 4-hydroxyphenylpyruvate dioxygenase: hppD.
  2-Phenylacetamide <=> Phenylacetic acid. 2-Phenylacetamide + H2O <=> Phenylacetic acid + Ammonia (R02540, EC 3.5.1.4). Catalysed by amidase: K1Y77_10690.
  Benzene-1,2,4-triol <=> 2-Maleylacetate. Benzene-1,2,4-triol + Oxygen <=> 2-Maleylacetate (R03891, EC 1.13.11.37). Catalysed by hydroxyquinol 1,2-dioxygenase: K1Y77_14590.
  Benzene-1,2,4-triol <=> 3-Hydroxy-cis,cis-muconate. Benzene-1,2,4-triol + Oxygen <=> 3-Hydroxy-cis,cis-muconate (R04061, EC 1.13.11.37). Catalysed by hydroxyquinol 1,2-dioxygenase: K1Y77_14590.
  L-Phenylalanine <=> 2-Phenylacetamide. L-Phenylalanine + Oxygen <=> 2-Phenylacetamide + CO2 (R00698, EC 1.11.1.21). Catalysed by catalase-peroxidase: katG (K1Y77_14310).
  4-Coumaryl alcohol <=> p-Hydroxyphenyl lignin (R04007, EC 1.11.1.21). Catalysed by catalase-peroxidase: katG.
  Coniferyl alcohol <=> Guaiacyl lignin (R02596, EC 1.11.1.21). Catalysed by catalase-peroxidase: katG.
  Sinapyl alcohol <=> Syringyl lignin (R03919, EC 1.11.1.21). Catalysed by catalase-peroxidase: katG.
  Itaconate <=> Itaconyl-CoA. ATP + Itaconate + CoA <=> ADP + Orthophosphate + Itaconyl-CoA (R02404, EC 6.2.1.5). Catalysed by succinyl-CoA synthetase alpha subunit: sucD; succinyl-CoA synthetase beta subunit: sucC.
  Glycerone phosphate <=> Methylglyoxal. Glycerone phosphate <=> Methylglyoxal + Orthophosphate (R01016, EC 4.2.3.3). Catalysed by methylglyoxal synthase: K1Y77_06485.
  D-Fructose 6-phosphate <=> D-Fructose 1,6-bisphosphate. Diphosphate + D-Fructose 6-phosphate <=> Orthophosphate + D-Fructose 1,6-bisphosphate (R00764, EC 2.7.1.90). Catalysed by ATP-dependent phosphofructokinase / diphosphate-dependent phosphofructokinase: K1Y77_09100.
  GTP <=> GMP. GTP + H2O <=> GMP + Diphosphate (R00426, EC 3.6.1.9). Catalysed by nucleoside triphosphate diphosphatase: mazG.
  GTP <=> Guanosine 3'-diphosphate 5'-triphosphate. ATP + GTP <=> AMP + Guanosine 3'-diphosphate 5'-triphosphate (R00429, EC 2.7.6.5). Catalysed by GTP pyrophosphokinase: relA (K1Y77_09650); GTP diphosphokinase / guanosine-3',5'-bis(diphosphate) 3'-diphosphatase: K1Y77_16695.
  Guanosine 3'-diphosphate 5'-triphosphate <=> Guanosine 3',5'-bis(diphosphate). Guanosine 3'-diphosphate 5'-triphosphate + H2O <=> Guanosine 3',5'-bis(diphosphate) + Orthophosphate (R03409, EC 3.6.1.11, 3.6.1.40). Catalysed by exopolyphosphatase / guanosine-5'-triphosphate,3'-diphosphate pyrophosphatase: ppx (K1Y77_13895).
  Guanosine 3',5'-bis(diphosphate) <=> GDP. Guanosine 3',5'-bis(diphosphate) + H2O <=> GDP + Diphosphate (R00336, EC 3.1.7.2). Catalysed by GTP diphosphokinase / guanosine-3',5'-bis(diphosphate) 3'-diphosphatase: K1Y77_16695.
  GDP <=> GTP. GTP + Pyruvate <=> GDP + Phosphoenolpyruvate (R00430, EC 2.7.1.40). Catalysed by pyruvate kinase: pyk.
  Guanine <=> GMP. GMP + Diphosphate <=> Guanine + 5-Phospho-alpha-D-ribose 1-diphosphate (R01229, EC 2.4.2.22, 2.4.2.8). Catalysed by hypoxanthine phosphoribosyltransferase: K1Y77_07475; xanthine phosphoribosyltransferase: gpt (K1Y77_07405).
  Xanthine <=> Xanthosine 5'-phosphate. Xanthosine 5'-phosphate + Diphosphate <=> Xanthine + 5-Phospho-alpha-D-ribose 1-diphosphate (R02142, EC 2.4.2.22, 2.4.2.8). Catalysed by hypoxanthine phosphoribosyltransferase: K1Y77_07475; xanthine phosphoribosyltransferase: gpt.
  Xanthosine 5'-phosphate <=> Xanthosine. Xanthosine 5'-phosphate + H2O <=> Xanthosine + Orthophosphate (R02719, EC 3.1.3.5). Catalysed by 5'/3'-nucleotidase: surE.
  Xanthosine <=> Xanthine. Xanthosine + Orthophosphate <=> Xanthine + alpha-D-Ribose 1-phosphate (R02297, EC 2.4.2.1). Catalysed by purine-nucleoside phosphorylase: deoD.
  dGTP <=> dGMP. dGTP + H2O <=> dGMP + Diphosphate (R01855, EC 3.6.1.-). Catalysed by XTP/dITP diphosphohydrolase: rdgB (K1Y77_16980).
  dGTP <=> Deoxyguanosine. dGTP + H2O <=> Deoxyguanosine + Triphosphate (R01856, EC 3.1.5.1). Catalysed by dGTPase: K1Y77_00210.
  Deoxyguanosine <=> dGMP. dGMP + H2O <=> Deoxyguanosine + Orthophosphate (R01968, EC 3.1.3.5). Catalysed by 5'/3'-nucleotidase: surE.
  Deoxyguanosine <=> Guanine. Deoxyguanosine + Orthophosphate <=> Guanine + 2-Deoxy-D-ribose 1-phosphate (R01969, EC 2.4.2.1). Catalysed by purine-nucleoside phosphorylase: deoD.
  Dihydrofolate <=> Folate. Dihydrofolate + NAD+ <=> Folate + NADH + H+ (R02235, EC 1.5.1.3). Catalysed by dihydrofolate reductase: K1Y77_11330.
  Folate <=> Tetrahydrofolate. Tetrahydrofolate + 2 NAD+ <=> Folate + 2 NADH + 2 H+ (R00937, EC 1.5.1.3). Catalysed by dihydrofolate reductase: K1Y77_11330.
  Tetrahydrofolate <=> 10-Formyltetrahydrofolate. 10-Formyltetrahydrofolate + H2O <=> Formate + Tetrahydrofolate (R00944, EC 3.5.1.10). Catalysed by formyltetrahydrofolate deformylase: purU (K1Y77_07445).
  Folinic acid <=> 5,10-Methenyltetrahydrofolate. ATP + Folinic acid + H+ <=> ADP + Orthophosphate + 5,10-Methenyltetrahydrofolate (R02301, EC 6.3.3.2). Catalysed by 5-formyltetrahydrofolate cyclo-ligase: K1Y77_00100.
  Tetrahydrofolate <=> 10-Formyltetrahydrofolate. L-Methionyl-tRNA + 10-Formyltetrahydrofolate <=> Tetrahydrofolate + N-Formylmethionyl-tRNA (R03940, EC 2.1.2.9). Catalysed by methionyl-tRNA formyltransferase: fmt (K1Y77_03085).
  Tetrahydrofolate <=> 5,10-Methenyltetrahydrofolate. 5'-Phosphoribosylglycinamide + 5,10-Methenyltetrahydrofolate + H2O <=> 5'-Phosphoribosyl-N-formylglycinamide + Tetrahydrofolate (R04326, EC 2.1.2.2). Catalysed by phosphoribosylglycinamide formyltransferase 1: purN.
  Folate <=> Tetrahydrofolate. Tetrahydrofolate + 2 NADP+ <=> Folate + 2 NADPH + 2 H+ (R00940, EC 1.5.1.3). Catalysed by dihydrofolate reductase: K1Y77_11330.
  Dihydrofolate <=> Folate. Dihydrofolate + NADP+ <=> Folate + NADPH + H+ (R02236, EC 1.5.1.3). Catalysed by dihydrofolate reductase: K1Y77_11330.
  L-Methionine <=> Methanethiol. O-Acetyl-L-homoserine + Methanethiol <=> L-Methionine + Acetate (R00651, EC 2.5.1.49). Catalysed by O-acetylhomoserine (thiol)-lyase: K1Y77_14455.
  Thiosulfate <=> Sulfite. Thiosulfate + Cyanide ion <=> Sulfite + Thiocyanate (R01931, EC 2.8.1.1). Catalysed by thiosulfate/3-mercaptopyruvate sulfurtransferase: K1Y77_05275, K1Y77_10450, K1Y77_15105.
  P1,P4-Bis(5'-adenosyl)tetraphosphate <=> ADP. P1,P4-Bis(5'-adenosyl)tetraphosphate + H2O <=> 2 ADP (R00125, EC 3.6.1.41). Catalysed by bis(5'-nucleosyl)-tetraphosphatase (symmetrical): K1Y77_12900.
  AMP <=> Adenine. AMP + H2O <=> Adenine + D-Ribose 5-phosphate (R00182, EC 3.2.2.4). Catalysed by pyrimidine/purine-5'-nucleotide nucleosidase: ppnN (K1Y77_08780).
  Adenosine <=> Adenine. Adenosine + Orthophosphate <=> Adenine + alpha-D-Ribose 1-phosphate (R01561, EC 2.4.2.1). Catalysed by purine-nucleoside phosphorylase: deoD; purine-nucleoside/S-methyl-5'-thioadenosine phosphorylase / adenosine deaminase: pgeF.
  AMP <=> Adenine. AMP + Diphosphate <=> Adenine + 5-Phospho-alpha-D-ribose 1-diphosphate (R00190, EC 2.4.2.7). Catalysed by adenine phosphoribosyltransferase: K1Y77_07400.
  ATP <=> AMP. ATP + H2O <=> AMP + Diphosphate (R00087, EC 3.6.1.9). Catalysed by nucleoside triphosphate diphosphatase: mazG.
  3',5'-Cyclic AMP <=> AMP. 3',5'-Cyclic AMP + H2O <=> AMP (R00191, EC 3.1.4.53). Catalysed by 3',5'-cyclic-AMP phosphodiesterase: K1Y77_10645.
  dATP <=> dADP. dATP + Pyruvate <=> dADP + Phosphoenolpyruvate (R01138, EC 2.7.1.40). Catalysed by pyruvate kinase: pyk.
  dADP <=> dAMP. ATP + dAMP <=> ADP + dADP (R01547, EC 2.7.4.3). Catalysed by adenylate kinase: adk.
  dAMP <=> Deoxyadenosine. dAMP + H2O <=> Deoxyadenosine + Orthophosphate (R02088, EC 3.1.3.5). Catalysed by 5'/3'-nucleotidase: surE.
  Deoxyadenosine <=> Adenine. Deoxyadenosine + Orthophosphate <=> Adenine + 2-Deoxy-D-ribose 1-phosphate (R02557, EC 2.4.2.1). Catalysed by purine-nucleoside phosphorylase: deoD.
  L-Methionine <=> L-Methionine S-oxide. L-Methionine + Thioredoxin disulfide + H2O <=> L-Methionine S-oxide + Thioredoxin (R02025, EC 1.8.4.14). Catalysed by L-methionine (R)-S-oxide reductase: K1Y77_07370.
  Cob(I)yrinate a,c diamide <=> Adenosyl cobyrinate a,c diamide. Cob(I)yrinate a,c diamide + ATP <=> Adenosyl cobyrinate a,c diamide + Triphosphate (R05220, EC 2.5.1.17). Catalysed by cob(I)alamin adenosyltransferase: cobO.
  1-(5'-Phosphoribosyl)-5-amino-4-imidazolecarboxamide <=> 5-Amino-4-imidazolecarboxyamide. 1-(5'-Phosphoribosyl)-5-amino-4-imidazolecarboxamide + Diphosphate <=> 5-Amino-4-imidazolecarboxyamide + 5-Phospho-alpha-D-ribose 1-diphosphate (R04378, EC 2.4.2.7). Catalysed by adenine phosphoribosyltransferase: K1Y77_07400.
